1311573.5 (emmamglass/Bacterial_Pathogens_GENRE_Database): D-Glutamine and D-glutamate metabolism
Organism: Helicobacter pylori UM032
3 reactions and 3 genes.
The model file names no subsystems; reactions are grouped by the subsystem or pathway that their identifiers have in BiGG, VMH, KEGG or MetaCyc, so a group may be only a fragment of its pathway.
The model names genes by KEGG entries, such as hpyr:K747_07200. These are probably homologs, not this organism's own genes.

reaction | equation | compartment | EC | gene rule | PMID
rxn02286_c: UDP-N-acetylmuramate:L-alanine ligase (ADP-forming) | UDP-MurNAc + ATP + L-Alanine => UDP-N-acetylmuramoyl-L-alanine + ADP + Phosphate + H+ | cytosol | 6.3.2.8 | hpyr:K747_07200 | -
rxn02008_c: UDP-N-acetylmuramoyl-L-alanine:D-glutamate ligase(ADP-forming) | D-Glutamate + UDP-N-acetylmuramoyl-L-alanine + ATP => UDP-N-acetylmuramoyl-L-alanyl-D-glutamate + ADP + Phosphate + H+ | cytosol | 6.3.2.9 | hpyr:K747_06525 | -
rxn00193_c: Glutamate Racemase | L-Glutamate <=> D-Glutamate | cytosol | 5.1.1.3 | hpyr:K747_06820 | -

Genes: hpyr:K747_07200, hpyr:K747_06525, hpyr:K747_06820